Pyruvate metabolism in Burkholderia gladioli (strain BSR3)
Subsystem of Path2Models BMID000000140602, a genome-scale metabolic model of Burkholderia gladioli (strain BSR3). It holds 48 reactions and 138 genes.
The model assigns no subsystems; reactions are grouped by the KEGG pathway of their KEGG reaction, so a group may be only a fragment of its pathway. Arrows are two-way because the pipeline did not curate directions.

1. Acetyl-CoA:acetyl-CoA C-acetyltransferase (MNXR341_i), EC 2.3.1.16, 2.3.1.9
   CoA + acetoacetyl-CoA(4-) <-> 2 acetyl-CoA(4-)  (intracellular)
   Genes: bgla_1g22610 or bgla_1g22670 or bgla_1g23710 or bgla_1g36190 or bgla_1g36950

2. Acetate:CoA ligase (ADP-forming) (MNXR9724_i), EC 6.2.1.13
   CoA + acetate + ATP <-> acetyl-CoA(4-) + ADP + phosphate  (intracellular)
   Genes: bgla_2g28900 or bgla_1g14050 or bgla_1g28680 or bgla_2g08940 or MetaCyc_GHSQ_6865_MONOMER

3. acetyl-CoA:enzyme N6-(dihydrolipoyl)lysine S-acetyltransferase (MNXR15075_i), EC 2.3.1.12
   dihydrolipoylprotein + acetyl-CoA(4-) <-> CoA + [Dihydrolipoyllysine-residue acetyltransferase] S-acetyldihydrolipoyllysine  (intracellular)
   Genes: bgla_1g28050 or bgla_1g18080 or bgla_1g28040 or bgla_1g28060 or bgla_2g03070 or bgla_2g09250

4. R03270 (MNXR59470_i), EC 1.2.4.1
   H(+) + [Dihydrolipoyllysine-residue acetyltransferase] S-acetyldihydrolipoyllysine + Thiamine diphosphate <-> 2-Hydroxyethyl-ThPP + Enzyme N6-(lipoyl)lysine  (intracellular)
   Genes: bgla_1g28060 or bgla_2g09250 or bgla_1g18080 or bgla_1g28040 or bgla_1g28050 or bgla_2g03070

5. pyruvate:thiamin diphosphate acetaldehydetransferase (decarboxylating) (MNXR59103_i), EC 1.2.4.1, 2.2.1.6, 4.1.1.1
   H(+) + H(+) + pyruvate + Thiamine diphosphate <-> CO(2) + 2-Hydroxyethyl-ThPP  (intracellular)
   Genes: bgla_1g28060 or bgla_2g09250 or bgla_1g01150 or bgla_1g15070 or bgla_1g29430 or bgla_1g29440 or bgla_2g22230 or bgla_1g18080 or bgla_1g28040 or bgla_1g28050 or bgla_2g03070 or MetaCyc_GHSQ_4042_MONOMER or MetaCyc_GHSQ_2857_MONOMER

6. GTP:oxaloacetate carboxy-lyase (adding GTP;phosphoenolpyruvate-forming) (MNXR55831_i), EC 4.1.1.32
   H(+) + oxaloacetate + GTP <-> CO(2) + GDP(2-) + phosphoenolpyruvate  (intracellular)
   Genes: bgla_1g13120 or bgla_1g31180 or MetaCyc_GHSQ_1340_MONOMER or MetaCyc_GHSQ_3183_MONOMER

7. ITP:oxaloacetate carboxy-lyase (adding ITP; phosphoenolpyruvate-forming) (MNXR57656_i), EC 4.1.1.32, 4.1.1.49
   H(+) + CO(2) + phosphoenolpyruvate + IDP <-> ITP(3-) + oxaloacetate  (intracellular)
   Genes: bgla_1g13120 or bgla_1g31180

8. (S)-malate:NAD+ oxidoreductase (MNXR3464_i), EC 1.1.1.299, 1.1.1.37, 1.1.1.38
   H(+) + NADH(2-) + oxaloacetate <-> NAD(+) + (S)-malate  (intracellular)
   Genes: bgla_2g18330 or bgla_2g27630

9. (S)-malate hydro-lyase (fumarate-forming) (MNXR2338_i), EC 4.2.1.2
   H2O + fumarate(2-) <-> (S)-malate  (intracellular)
   Genes: bgla_1g10100 or bgla_1g26250 or bgla_1g26260 or bgla_1g28710 or MetaCyc_GHSQ_1031_MONOMER or MetaCyc_GHSQ_2675_MONOMER or MetaCyc_GHSQ_2925_MONOMER

10. (S)-Malate:NADP+ oxidoreductase(oxaloacetate-decarboxylating) (MNXR3471_i), EC 1.1.1.38, 1.1.1.39, 1.1.1.40, 4.1.1.3
   CO(2) + pyruvate + NADPH <-> NADP(+) + (S)-malate  (intracellular)
   Genes: bgla_1g02640 or bgla_1g05650 or bgla_2g10640 or MetaCyc_GHSQ_4475_MONOMER or MetaCyc_GHSQ_5034_MONOMER or MetaCyc_GHSQ_5141_MONOMER or MetaCyc_GHSQ_5805_MONOMER or MetaCyc_GHSQ_6738_MONOMER or MetaCyc_GHSQ_581_MONOMER or MetaCyc_GHSQ_2102_MONOMER

11. acetyl-CoA:glyoxylate C-acetyltransferase (thioester-hydrolysing, carboxymethyl-forming) (MNXR3388_i), EC 2.3.3.9, 4.1.3.2
   H2O + acetyl-CoA(4-) + glyoxylate <-> H(+) + CoA + (S)-malate  (intracellular)
   Genes: bgla_1g26010 or MetaCyc_GHSQ_2643_MONOMER

12. (S)-malate:NAD+ oxidoreductase (decarboxylating) (MNXR3470_i), EC 1.1.1.38, 1.1.1.39, 1.1.1.40, 4.1.1.3
   NAD(+) + (S)-malate <-> NADH(2-) + CO(2) + pyruvate  (intracellular)
   Genes: bgla_1g02640 or bgla_1g05650 or bgla_2g10640 or MetaCyc_GHSQ_4475_MONOMER or MetaCyc_GHSQ_5034_MONOMER or MetaCyc_GHSQ_5141_MONOMER or MetaCyc_GHSQ_5805_MONOMER or MetaCyc_GHSQ_6738_MONOMER or MetaCyc_GHSQ_581_MONOMER or MetaCyc_GHSQ_2102_MONOMER

13. phosphate:oxaloacetate carboxy-lyase (adding phosphate;phosphoenolpyruvate-forming) (MNXR4381_i), EC 4.1.1.31
   H(+) + oxaloacetate + phosphate <-> CO(2) + H2O + phosphoenolpyruvate  (intracellular)
   Genes: bgla_1g31180 or bgla_1g13120

14. pyruvate:ubiquinone oxidoreductase (MNXR35807_i), EC 1.2.5.1
   H2O + pyruvate + Ubiquinone <-> CO(2) + acetate + Ubiquinol  (intracellular)
   Genes: bgla_2g00770 or bgla_2g14110

15. Acetaldehyde:NAD+ oxidoreductase (MNXR657_i), EC 1.17.1.4, 1.2.1.18, 1.2.1.19, 1.2.1.21, 1.2.1.22, 1.2.1.24, 1.2.1.28, 1.2.1.3, 1.2.1.31, 1.2.1.32, 1.2.1.36, 1.2.1.39, 1.2.1.41, 1.2.1.46, 1.2.1.47, 1.2.1.48, 1.2.1.5, 1.2.1.69, 1.2.1.8, 1.5.1.12
   H2O + acetaldehyde + NAD(+) <-> 2 H(+) + NADH(2-) + acetate  (intracellular)
   Genes: bgla_1g01120 or bgla_1g17100 or bgla_1g31120 or bgla_2g05950 or bgla_2g08390 or bgla_2g10090 or bgla_2g20750 or bgla_2g24720 or MetaCyc_GHSQ_7538_MONOMER or MetaCyc_GHSQ_4506_MONOMER or MetaCyc_GHSQ_4513_MONOMER or MetaCyc_GHSQ_4809_MONOMER or MetaCyc_GHSQ_4979_MONOMER or MetaCyc_GHSQ_5106_MONOMER or MetaCyc_GHSQ_5386_MONOMER or MetaCyc_GHSQ_5476_MONOMER or MetaCyc_GHSQ_5833_MONOMER or MetaCyc_GHSQ_6023_MONOMER or MetaCyc_GHSQ_6050_MONOMER or MetaCyc_GHSQ_6197_MONOMER or MetaCyc_GHSQ_6447_MONOMER or MetaCyc_GHSQ_6514_MONOMER or MetaCyc_GHSQ_6906_MONOMER or MetaCyc_GHSQ_112_MONOMER or MetaCyc_GHSQ_493_MONOMER or MetaCyc_GHSQ_1179_MONOMER or MetaCyc_GHSQ_1500_MONOMER or MetaCyc_GHSQ_1545_MONOMER or MetaCyc_GHSQ_1627_MONOMER or MetaCyc_GHSQ_1740_MONOMER or MetaCyc_GHSQ_2894_MONOMER or MetaCyc_GHSQ_2907_MONOMER or MetaCyc_GHSQ_3177_MONOMER or MetaCyc_GHSQ_3853_MONOMER

16. ATP:acetate phosphotransferase (MNXR390_i), EC 2.7.2.1, 2.7.2.15
   acetyl phosphate(2-) + ADP <-> acetate + ATP  (intracellular)
   Genes: bgla_1g21210 or MetaCyc_GHSQ_2159_MONOMER

17. Acetyl-CoA:propanoate CoA-transferase (MNXR8460_i), EC 2.8.3.1
   acetate + propionyl-CoA(4-) <-> acetyl-CoA(4-) + propionate  (intracellular)
   Genes: bgla_2g01700 or bgla_2g26070

18. Acetyl-CoA:carbon-dioxide ligase (ADP-forming) (MNXR358_i), EC 6.4.1.2
   H(+) + malonyl-CoA(5-) + ADP + phosphate <-> acetyl-CoA(4-) + ATP + bicarbonate  (intracellular)
   Genes: bgla_1g05420 or bgla_1g05430 or bgla_1g26500 or bgla_1g26950 or bgla_2g18100

19. Pyruvate:carbon-dioxide ligase (ADP-forming) (MNXR4112_i), EC 6.4.1.1
   pyruvate + ATP + bicarbonate <-> H(+) + oxaloacetate + ADP + phosphate  (intracellular)

20. (S)-Lactate:oxaloacetate oxidoreductase (MNXR6946_i), EC 1.1.99.7
   pyruvate + (S)-malate <-> (S)-lactate + oxaloacetate  (intracellular)
   Genes: bgla_2g26650 or bgla_4p1070

21. (S)-lactaldehyde:NAD+ oxidoreductase (MNXR3204_i), EC 1.2.1.-, 1.2.1.21, 1.2.1.22
   H2O + (S)-lactaldehyde + NAD(+) <-> 2 H(+) + NADH(2-) + (S)-lactate  (intracellular)
   Genes: bgla_2g05420

22. (S)-Lactate:ferricytochrome-c 2-oxidoreductase (MNXR3190_i), EC 1.1.2.3
   2 H(+) + pyruvate + 2 ferrocytochrome c <-> (S)-lactate + 2 ferricytochrome c  (intracellular)
   Genes: bgla_2g26650 or bgla_4p1070

23. (R)-Lactate:ferricytochrome-c 2-oxidoreductase (MNXR1397_i), EC 1.1.2.4
   2 H(+) + pyruvate + 2 ferrocytochrome c <-> 2 ferricytochrome c + (R)-lactate  (intracellular)
   Genes: bgla_1g06590

24. (R)-Lactate:NAD+ oxidoreductase (MNXR3212_i), EC 1.1.1.28
   H(+) + NADH(2-) + pyruvate <-> (R)-lactate + NAD(+)  (intracellular)
   Genes: bgla_2g27840 or MetaCyc_GHSQ_6759_MONOMER

25. (R)-S-Lactoylglutathione hydrolase (MNXR2772_i), EC 3.1.2.6
   H(+) + (R)-lactate + glutathione <-> (R)-S-lactoylglutathionate(1-) + H2O  (intracellular)
   Genes: bgla_1g13330 or MetaCyc_GHSQ_1361_MONOMER

26. (R)-S-Lactoylglutathione methylglyoxal-lyase (isomerizing) (MNXR3231_i), EC 4.4.1.5
   methylglyoxal + glutathione <-> (R)-S-lactoylglutathionate(1-)  (intracellular)
   Genes: bgla_1g34150 or bgla_1g36880 or MetaCyc_GHSQ_7465_MONOMER or MetaCyc_GHSQ_6745_MONOMER or MetaCyc_GHSQ_3489_MONOMER

27. enzyme N6-(dihydrolipoyl)lysine:NAD+ oxidoreductase (MNXR60456_i), EC 1.8.1.4
   H(+) + NADH(2-) + Enzyme N6-(lipoyl)lysine <-> dihydrolipoylprotein + NAD(+)  (intracellular)
   Genes: bgla_1g18080 or bgla_1g28040 or bgla_2g03070 or bgla_1g18060 or bgla_1g18070 or bgla_2g07980 or bgla_2g03040 or bgla_2g03050 or bgla_2g03060 or bgla_1g28050 or bgla_1g28060 or bgla_2g09250

28. acetaldehyde:NAD+ oxidoreductase (CoA-acetylating) (MNXR353_i), EC 1.2.1.10
   H(+) + NADH(2-) + acetyl-CoA(4-) <-> CoA + acetaldehyde + NAD(+)  (intracellular)
   Genes: bgla_2g03160 or MetaCyc_GHSQ_7538_MONOMER or MetaCyc_GHSQ_4506_MONOMER or MetaCyc_GHSQ_4513_MONOMER or MetaCyc_GHSQ_4979_MONOMER or MetaCyc_GHSQ_5106_MONOMER or MetaCyc_GHSQ_5386_MONOMER or MetaCyc_GHSQ_5476_MONOMER or MetaCyc_GHSQ_5833_MONOMER or MetaCyc_GHSQ_6023_MONOMER or MetaCyc_GHSQ_6050_MONOMER or MetaCyc_GHSQ_6197_MONOMER or MetaCyc_GHSQ_6447_MONOMER or MetaCyc_GHSQ_6514_MONOMER or MetaCyc_GHSQ_112_MONOMER or MetaCyc_GHSQ_1179_MONOMER or MetaCyc_GHSQ_1500_MONOMER or MetaCyc_GHSQ_1545_MONOMER or MetaCyc_GHSQ_1627_MONOMER or MetaCyc_GHSQ_1740_MONOMER or MetaCyc_GHSQ_2894_MONOMER or MetaCyc_GHSQ_3177_MONOMER

29. Acetaldehyde:NADP+ oxidoreductase (MNXR658_i), EC 1.2.1.3, 1.2.1.4, 1.2.1.5
   H2O + NADP(+) + acetaldehyde <-> 2 H(+) + acetate + NADPH  (intracellular)
   Genes: bgla_1g01120 or bgla_1g17100 or bgla_1g31120 or bgla_2g05950 or bgla_2g08390 or bgla_2g10090 or bgla_2g20750 or bgla_2g24720

30. ATP:acetate adenylyltransferase (MNXR56306_i), EC 6.2.1.1
   H(+) + acetate + ATP <-> diphosphate(3-) + acetyl AMP  (intracellular)
   Genes: bgla_1g14050 or bgla_1g28680 or bgla_2g08940

31. acetyl adenylate:CoA acetyltransferase (MNXR56276_i), EC 6.2.1.1
   H(+) + AMP + acetyl-CoA(4-) <-> CoA + acetyl AMP  (intracellular)
   Genes: bgla_1g14050 or bgla_1g28680 or bgla_2g08940

32. diphosphate:acetate phosphotransferase (MNXR8294_i), EC 2.7.2.12
   acetyl phosphate(2-) + phosphate <-> diphosphate(3-) + acetate  (intracellular)
   Genes: bgla_1g21210

33. Acetyl phosphate phosphohydrolase (MNXR461_i), EC 3.6.1.7
   H2O + acetyl phosphate(2-) <-> H(+) + acetate + phosphate  (intracellular)
   Genes: bgla_2g29040

34. diphosphate:oxaloacetate carboxy-lyase (transphosphorylating;phosphoenolpyruvate-forming) (MNXR6073_i), EC 4.1.1.38
   CO(2) + phosphoenolpyruvate + phosphate <-> diphosphate(3-) + oxaloacetate  (intracellular)
   Genes: MetaCyc_GHSQ_1340_MONOMER or MetaCyc_GHSQ_3183_MONOMER

35. ATP:oxaloacetate carboxy-lyase (transphosphorylating;phosphoenolpyruvate-forming) (MNXR4383_i), EC 4.1.1.49
   CO(2) + ADP + phosphoenolpyruvate <-> ATP + oxaloacetate  (intracellular)
   Genes: bgla_1g13120 or bgla_1g31180 or MetaCyc_GHSQ_1340_MONOMER or MetaCyc_GHSQ_3183_MONOMER

36. (S)-malate:NADP+ oxidoreductase (MNXR3468_i), EC 1.1.1.299, 1.1.1.82
   H(+) + oxaloacetate + NADPH <-> NADP(+) + (S)-malate  (intracellular)
   Genes: bgla_2g18330 or bgla_2g27630 or MetaCyc_GHSQ_4475_MONOMER or MetaCyc_GHSQ_5034_MONOMER or MetaCyc_GHSQ_5141_MONOMER or MetaCyc_GHSQ_5805_MONOMER or MetaCyc_GHSQ_6738_MONOMER or MetaCyc_GHSQ_581_MONOMER or MetaCyc_GHSQ_2102_MONOMER

37. oxaloacetate carboxy-lyase (pyruvate-forming) (MNXR3932_i), EC 1.1.1.38, 1.1.1.40, 4.1.1.-, 4.1.1.3
   H(+) + oxaloacetate <-> CO(2) + pyruvate  (intracellular)
   Genes: MetaCyc_GHSQ_4142_MONOMER

38. pyruvate:ferredoxin 2-oxidoreductase (CoA-acetylating) (MNXR56605_i), EC 1.2.7.-, 1.2.7.1
   H(+) + CO(2) + reduced ferredoxin + acetyl-CoA(4-) <-> CoA + oxidized ferredoxin + pyruvate  (intracellular)
   Genes: bgla_1g18080 or bgla_1g28040 or bgla_1g28050 or bgla_1g28060 or bgla_2g03070 or bgla_2g09250 or MetaCyc_GHSQ_3715_MONOMER

39. ATP:pyruvate 2-O-phosphotransferase (MNXR4545_i), EC 2.7.1.40
   pyruvate + ATP <-> H(+) + ADP + phosphoenolpyruvate  (intracellular)
   Genes: bgla_1g33220 or bgla_1g22920 or bgla_1g25510 or MetaCyc_GHSQ_3395_MONOMER

40. ATP:pyruvate,water phosphotransferase (MNXR4414_i), EC 2.7.9.2
   H2O + pyruvate + ATP <-> 2 H(+) + AMP + phosphoenolpyruvate + phosphate  (intracellular)
   Genes: bgla_1g25510 or bgla_1g33220 or MetaCyc_GHSQ_2593_MONOMER

41. NTP:pyruvate O2-phosphotransferase (MNXR15015_i), EC 2.7.1.40
   pyruvate + ribonucleoside triphosphate <-> ribonucleoside diphosphate + phosphoenolpyruvate  (intracellular)
   Genes: bgla_1g33220 or bgla_1g25510

42. pyruvaldehyde:NAD+ oxidoreductase (MNXR10051_i), EC 1.2.1.22, 1.2.1.23, 1.2.1.8
   H2O + methylglyoxal + NAD(+) <-> 2 H(+) + NADH(2-) + pyruvate  (intracellular)
   Genes: bgla_2g05420

43. (R)-Lactaldehyde:NAD+ oxidoreductase (MNXR646_i), EC 1.1.1.21, 1.1.1.78, 1.1.1.79
   H(+) + NADH(2-) + methylglyoxal <-> NAD(+) + (R)-lactaldehyde  (intracellular)
   Genes: bgla_1g02940 or bgla_1g36480 or bgla_2g08130 or bgla_2g20790

44. (S)-Lactate:NAD+ oxidoreductase (MNXR3215_i), EC 1.1.1.27
   H(+) + NADH(2-) + pyruvate <-> (S)-lactate + NAD(+)  (intracellular)
   Genes: bgla_2g26650 or bgla_4p1070 or MetaCyc_GHSQ_7077_MONOMER or MetaCyc_GHSQ_4475_MONOMER or MetaCyc_GHSQ_5141_MONOMER or MetaCyc_GHSQ_6640_MONOMER or MetaCyc_GHSQ_2102_MONOMER

45. Acetyl-CoA:formate C-acetyltransferase (MNXR4175_i), EC 1.97.1.4, 2.3.1.54
   CoA + pyruvate <-> acetyl-CoA(4-) + formate  (intracellular)
   Genes: bgla_1g18080 or bgla_1g28040 or bgla_1g28050 or bgla_1g28060 or bgla_2g03070 or bgla_2g09250

46. acetyl-CoA:3-methyl-2-oxobutanoate C-acetyltransferase (thioester-hydrolysing, carboxymethyl-forming) (MNXR3135_i), EC 2.3.3.13, 4.1.3.12
   H2O + acetyl-CoA(4-) + 3-methyl-2-oxobutanoate <-> H(+) + CoA + (2S)-2-isopropylmalate(2-)  (intracellular)
   Genes: bgla_1g29390 or bgla_1g35080 or MetaCyc_GHSQ_2999_MONOMER or MetaCyc_GHSQ_3583_MONOMER

47. acetyl-CoA:phosphate acetyltransferase (MNXR4502_i), EC 2.3.1.8
   CoA + acetyl phosphate(2-) <-> acetyl-CoA(4-) + phosphate  (intracellular)
   Genes: bgla_1g21230 or MetaCyc_GHSQ_263_MONOMER

48. Succinate:ubiquinone oxidoreductase (MNXR35686_i), EC 1.3.5.1
   succinate(2-) + Ubiquinone <-> Ubiquinol + fumarate(2-)  (intracellular)
   Genes: bgla_2g18280 or bgla_2g18290 or bgla_2g18300 or bgla_2g18310 or bgla_2g20220

Genes: bgla_1g01120, bgla_1g17100, bgla_1g31120, bgla_2g05950, bgla_2g08390, bgla_2g10090, bgla_2g20750, bgla_2g24720, MetaCyc_GHSQ_7538_MONOMER, MetaCyc_GHSQ_4506_MONOMER, MetaCyc_GHSQ_4513_MONOMER, MetaCyc_GHSQ_4809_MONOMER, MetaCyc_GHSQ_4979_MONOMER, MetaCyc_GHSQ_5106_MONOMER, MetaCyc_GHSQ_5386_MONOMER, MetaCyc_GHSQ_5476_MONOMER, MetaCyc_GHSQ_5833_MONOMER, MetaCyc_GHSQ_6023_MONOMER, MetaCyc_GHSQ_6050_MONOMER, MetaCyc_GHSQ_6197_MONOMER, MetaCyc_GHSQ_6447_MONOMER, MetaCyc_GHSQ_6514_MONOMER, MetaCyc_GHSQ_6906_MONOMER, MetaCyc_GHSQ_112_MONOMER, MetaCyc_GHSQ_493_MONOMER, MetaCyc_GHSQ_1179_MONOMER, MetaCyc_GHSQ_1500_MONOMER, MetaCyc_GHSQ_1545_MONOMER, MetaCyc_GHSQ_1627_MONOMER, MetaCyc_GHSQ_1740_MONOMER, MetaCyc_GHSQ_2894_MONOMER, MetaCyc_GHSQ_2907_MONOMER, MetaCyc_GHSQ_3177_MONOMER, MetaCyc_GHSQ_3853_MONOMER, bgla_2g28900, bgla_1g14050, bgla_1g28680, bgla_2g08940, MetaCyc_GHSQ_6865_MONOMER, bgla_1g28060, bgla_2g09250, bgla_1g01150, bgla_1g15070, bgla_1g29430, bgla_1g29440, bgla_2g22230, bgla_1g18080, bgla_1g28040, bgla_1g28050, bgla_2g03070, MetaCyc_GHSQ_4042_MONOMER, MetaCyc_GHSQ_2857_MONOMER, bgla_1g33220, bgla_1g22920, bgla_1g25510, MetaCyc_GHSQ_3395_MONOMER, bgla_1g18060, bgla_1g18070, bgla_2g07980, bgla_2g03040, bgla_2g03050, bgla_2g03060, bgla_1g13120, bgla_1g31180, MetaCyc_GHSQ_1340_MONOMER, MetaCyc_GHSQ_3183_MONOMER, bgla_1g10100, bgla_1g26250, bgla_1g26260, bgla_1g28710, MetaCyc_GHSQ_1031_MONOMER, MetaCyc_GHSQ_2675_MONOMER, MetaCyc_GHSQ_2925_MONOMER, bgla_2g18330, bgla_2g27630, bgla_1g22610, bgla_1g22670, bgla_1g23710, bgla_1g36190, bgla_1g36950, bgla_1g05420, bgla_1g05430, bgla_1g26500, bgla_1g26950, bgla_2g18100, bgla_1g29390, bgla_1g35080, MetaCyc_GHSQ_2999_MONOMER, MetaCyc_GHSQ_3583_MONOMER, bgla_2g03160, bgla_1g21230, MetaCyc_GHSQ_263_MONOMER, bgla_1g21210, MetaCyc_GHSQ_2159_MONOMER, MetaCyc_GHSQ_2593_MONOMER, bgla_2g05420, bgla_1g34150, bgla_1g36880, MetaCyc_GHSQ_7465_MONOMER, MetaCyc_GHSQ_6745_MONOMER, MetaCyc_GHSQ_3489_MONOMER, bgla_2g27840, MetaCyc_GHSQ_6759_MONOMER, bgla_1g06590, bgla_1g13330, MetaCyc_GHSQ_1361_MONOMER, bgla_1g02640, bgla_1g05650, bgla_2g10640, MetaCyc_GHSQ_4475_MONOMER, MetaCyc_GHSQ_5034_MONOMER, MetaCyc_GHSQ_5141_MONOMER, MetaCyc_GHSQ_5805_MONOMER, MetaCyc_GHSQ_6738_MONOMER, MetaCyc_GHSQ_581_MONOMER, MetaCyc_GHSQ_2102_MONOMER, bgla_1g26010, MetaCyc_GHSQ_2643_MONOMER, bgla_2g26650, bgla_4p1070, bgla_2g00770, bgla_2g14110, bgla_2g01700, bgla_2g26070, bgla_1g02940, bgla_1g36480, bgla_2g08130, bgla_2g20790, bgla_2g29040, MetaCyc_GHSQ_7077_MONOMER, MetaCyc_GHSQ_6640_MONOMER, MetaCyc_GHSQ_3715_MONOMER, bgla_2g18280, bgla_2g18290, bgla_2g18300, bgla_2g18310, bgla_2g20220, MetaCyc_GHSQ_4142_MONOMER